One subsystem of blankName (saracardoso/Metabolic_Models), a genome-scale metabolic model of Homo sapiens: 18 reactions and 18 genes.

- 2-amino-3-oxoadipate + H+ -> 5-aminolevulinate + CO2 in the mitochondria. MAR04657 (EC 2.3.1.37), encoded by ALAS1 or ALAS2 or CPNE7. PMID 7592562. KEGG R02270.
- 2 5-aminolevulinate -> H+ + 2 H2O + porphobilinogen in the cytosol. MAR04744 (EC 4.2.1.24), encoded by ALAD. PMID 15144063, 2394940. Rhea 24065, 24064; KEGG R00036; MetaNetX MNXR103095.
- H2O + 4 porphobilinogen -> 4 H+ + hydroxymethylbilane + 4 NH3 in the cytosol. MAR04746 (EC 2.5.1.61), encoded by HMBS. PMID 1418238. Rhea 13186, 13185; KEGG R00084; MetaNetX MNXR100658.
- hydroxymethylbilane -> H2O + uroporphyrinogen III in the cytosol. MAR04748 (EC 4.2.1.75), encoded by UROS. PMID 3138984, 6466301, 7092213. Rhea 18966, 18965; KEGG R03165; MetaNetX MNXR105139.
- 4 H+ + uroporphyrinogen III -> 4 CO2 + coproporphyrinogen III in the cytosol. MAR04750 (EC 4.1.1.37), encoded by UROD. Rhea 19866, 19865; KEGG R03197; MetaNetX MNXR105140. Closed in the default model.
- coproporphyrinogen III + 2 H+ + O2 -> 2 CO2 + 2 H2O + protoporphyrinogen IX in the cytosol. MAR04752 (EC 1.3.3.3), encoded by CPOX. PMID 11248690, 16176984, 16239244. Rhea 18258, 18257; KEGG R03220; MetaNetX MNXR96880.
- 3 O2 + protoporphyrinogen IX -> 3 H2O2 + protoporphyrin in the cytosol. MAR04757 (EC 1.3.3.4), encoded by PPOX. KEGG R03222; MetaNetX MNXR103128. Closed in the default model.
- coproporphyrin III + 6 H+ <-> coproporphyrinogen III in the cytosol. MAR04770, no gene assigned. PMID 11281297.
- 6 H+ + uroporphyrin I <-> uroporphyrinogen III in the cytosol. MAR04769, no gene assigned. PMID 11281297.
- H2O + uroporphyrinogen I <-> hydroxymethylbilane in the cytosol. MAR04771, no gene assigned. KEGG R03166; MetaNetX MNXR105136.
- 3 O2 + protoporphyrinogen IX -> 3 H2O2 + protoporphyrin in the mitochondria. MAR04755 (EC 1.3.3.4), encoded by PPOX. PMID 14535846, 16621625, 9578577. KEGG R03222; MetaNetX MNXR103128, MNXR103132. Closed in the default model.
- Fe2+ [mitochondria] + protoporphyrin [mitochondria] -> 2 H+ [cytosol] + heme [mitochondria]. MAR04758 (EC 4.99.1.1), encoded by FECH. PMID 11175906, 11215517, 11853551, 11947230, 1624416, 182145, 2310748, 3196293, 3702737, 406931, 6425295, 7309736, 8818224, 9712849, 9808757. Rhea 22586, 22584; KEGG R00310; MetaNetX MNXR99471. Closed in the default model.
- biliverdin + H+ + NADH -> bilirubin + NAD+ in the cytosol. MAR04764 (EC 1.3.1.24), encoded by BLVRB or BLVRA. KEGG R02391; MetaNetX MNXR96260.
- 4 H+ + uroporphyrinogen I -> 4 CO2 + coproporphyrinogen I in the cytosol. MAR04772 (EC 4.1.1.37), encoded by UROD. PMID 17360334. Rhea 31240, 31239; KEGG R04972; MetaNetX MNXR105141, MNXR105381.
- coproporphyrin I + 6 H+ <-> coproporphyrinogen I in the cytosol. MAR04773, no gene assigned. PMID 11281297. MetaNetX MNXR103784.
- biliverdin + H+ + NADPH -> bilirubin + NADP+ in the cytosol. MAR08634 (EC 1.5.1.30, 1.3.1.24), encoded by BLVRB or BLVRA. KEGG R02393; MetaNetX MNXR96259.
- 4 Fe2+ + 4 H+ + O2 -> 4 Fe3+ + 2 H2O in the extracellular. MAR03991 (EC 1.16.3.1), encoded by CP or HPS3 or FXN or FTH1 or FTMT. PMID 16405854, 2154449, 9162052, 9722559. KEGG R00078; MetaNetX MNXR99561.
- ascorbate + 2 Fe3+ -> dehydroascorbic acid + 2 Fe2+ + 2 H+ in the extracellular. MAR06395 (EC 1.-.-.-), encoded by CYBRD1. MetaNetX MNXR99523.

Genes: CP, HPS3, FXN, FTH1, FTMT, ALAS1, ALAS2, CPNE7, ALAD, HMBS, UROS, UROD, CPOX, PPOX, FECH, BLVRB, BLVRA, CYBRD1

Subsystem: Porphyrin metabolism